Pentose and glucuronate interconversions in Alloscardovia omnicolens 1036 GVAG 103 587 17548 30 31
Subsystem of AGORA2 Alloscardovia omnicolens 1036 GVAG 103 587 17548 30 31, a genome-scale metabolic model of Alloscardovia omnicolens 1036 GVAG 103 587 17548 30 31, version 2.01. It holds 3 reactions and 3 genes.

1. L-arabinose isomerase, EC 5.3.1.4
   L-arabinose <-> L-Ribulose  (cytosol)
   Genes: AC986_RS06990

2. L-ribulose-phosphate 4-epimerase, EC 5.1.3.4
   L-Ribulose 5-phosphate <-> D-xylulose 5-phosphate(2-)  (cytosol)
   Genes: AC986_RS06995

3. xylose isomerase, EC 5.3.1.5
   aldehydo-D-xylose <-> D-xylulose  (cytosol)
   Genes: AC986_RS01485